Valine, leucine, and isoleucine metabolism in an organism or community that the file does not name
Subsystem of EColiCore2_deFBA (YannickDuport/rdeFBA-Variability), a genome-scale metabolic model of an organism or community that the file does not name. It holds 16 reactions and 15 genes.
The model file names no subsystems; reactions are grouped by the subsystem or pathway that their identifiers have in BiGG, VMH, KEGG or MetaCyc, so a group may be only a fragment of its pathway.

- (R)-2,3-Dihydroxy-3-methylbutanoate -> 3-Methyl-2-oxobutanoate + H2O in the cytosol. Dihydroxy-acid dehydratase (2,3-dihydroxy-3-methylbutanoate) (EC 4.2.1.9), encoded by R_DHAD1_enzyme_gene.
- 3-Methyl-2-oxobutanoate + Acetyl-CoA + H2O -> 3-Carboxy-3-hydroxy-4-methylpentanoate + CoA + H+ in the cytosol. 2-isopropylmalate synthase (EC 2.3.3.13), encoded by R_IPPS_enzyme_gene.
- 2-Isopropylmaleate + H2O <-> 3-Carboxy-3-hydroxy-4-methylpentanoate in the cytosol. 2-isopropylmalate hydratase (EC 4.2.1.33), encoded by R_IPPMIb_enzyme_gene.
- 2-Oxoglutarate + L-Valine <-> 3-Methyl-2-oxobutanoate + L-Glutamate in the cytosol. Valine transaminase (EC 2.6.1.42, 2.6.1.6), encoded by R_VALTA_enzyme_gene.
- 3-Methyl-2-oxobutanoate + L-Alanine <-> Pyruvate + L-Valine in the cytosol. Valine-pyruvate aminotransferase (EC 2.6.1.66), encoded by R_VPAMTr_enzyme_gene.
- 2-Oxobutanoate + H+ + Pyruvate -> (S)-2-Aceto-2-hydroxybutanoate + CO2 in the cytosol. 2-aceto-2-hydroxybutanoate synthase (EC 2.2.1.6), encoded by R_ACHBS_enzyme_gene.
- (S)-2-Aceto-2-hydroxybutanoate + H+ + NADPH <-> (R)-2,3-Dihydroxy-3-methylpentanoate + NADP+ in the cytosol. Ketol-acid reductoisomerase (2-Acetolactate) (EC 1.1.1.86), encoded by R_KARA2_enzyme_gene.
- (R)-2,3-Dihydroxy-3-methylpentanoate -> (S)-3-Methyl-2-oxopentanoate + H2O in the cytosol. Dihydroxy-acid dehydratase (2,3-dihydroxy-3-methylpentanoate) (EC 4.2.1.9), encoded by R_DHAD2_enzyme_gene.
- 2-Oxoglutarate + L-Isoleucine <-> (S)-3-Methyl-2-oxopentanoate + L-Glutamate in the cytosol. Isoleucine transaminase (EC 2.6.1.42), encoded by R_ILETA_enzyme_gene.
- 4-Methyl-2-oxopentanoate + L-Glutamate -> 2-Oxoglutarate + L-Leucine in the cytosol. Leucine transaminase (irreversible) (EC 2.6.1.42, 2.6.1.6, 2.6.1.67), encoded by R_LEUTAi_enzyme_gene.
- H+ + 2 Pyruvate -> (S)-2-Acetolactate + CO2 in the cytosol. Acetolactate synthase (EC 2.2.1.6), encoded by R_ACLS_enzyme_gene.
- (R)-2,3-Dihydroxy-3-methylbutanoate + NADP+ <-> (S)-2-Acetolactate + H+ + NADPH in the cytosol. Ketol-acid reductoisomerase (2,3-dihydroxy-3-methylbutanoate) (EC 1.1.1.383, 1.1.1.86), encoded by R_KARA1_enzyme_gene.
- 3-Carboxy-2-hydroxy-4-methylpentanoate + NAD+ -> 3-Carboxy-4-methyl-2-oxopentanoate + H+ + NADH in the cytosol. 3-isopropylmalate dehydrogenase (EC 1.1.1.85), encoded by R_IPMD_enzyme_gene.
- 3-Carboxy-4-methyl-2-oxopentanoate + H+ -> 4-Methyl-2-oxopentanoate + CO2 in the cytosol. 2-Oxo-4-methyl-3-carboxypentanoate decarboxylation (EC 1.1.1.85), no gene assigned.
- 3-Carboxy-2-hydroxy-4-methylpentanoate <-> 2-Isopropylmaleate + H2O in the cytosol. 3-isopropylmalate dehydratase (EC 4.2.1.33), encoded by R_IPPMIa_enzyme_gene.
- L-Threonine -> 2-Oxobutanoate + Ammonium in the cytosol. L-threonine deaminase (EC 4.3.1.19), encoded by R_THRD_L_enzyme_gene.

Genes: R_ACHBS_enzyme_gene, R_ACLS_enzyme_gene, R_DHAD1_enzyme_gene, R_DHAD2_enzyme_gene, R_ILETA_enzyme_gene, R_IPMD_enzyme_gene, R_IPPMIa_enzyme_gene, R_IPPMIb_enzyme_gene, R_IPPS_enzyme_gene, R_KARA1_enzyme_gene, R_KARA2_enzyme_gene, R_LEUTAi_enzyme_gene, R_THRD_L_enzyme_gene, R_VALTA_enzyme_gene, R_VPAMTr_enzyme_gene